AGORA2 Mycobacterium avium subsp paratuberculosis S5: Glycine, serine, alanine, and threonine metabolism
Organism: Mycobacterium avium subsp paratuberculosis S5
19 reactions and 40 genes.
Reactions are grouped by the subsystem they have in other AGORA2 strains.

1. aspartate kinase, irreversible (ASPKi)
   L-aspartate + ATP → 4-Phospho-L-aspartate + ADP  (cytoplasm)
   Genes: 1247747.5.387.peg

2. aspartate-semialdehyde dehydrogenase (ASAD), EC 1.2.1.11
   L-Aspartate 4-semialdehyde + NADP+ + phosphate ⇌ 4-Phospho-L-aspartate + H+ + NADPH  (cytoplasm)
   Genes: 1247747.5.386_2.peg

3. choline dehydrogenase (CHOLD), EC 1.1.1.-, 1.1.1.1
   Choline + NAD+ → betaine aldehyde + H+ + NADH  (cytoplasm)
   Genes: D522_RS19465 or D522_RS09600 or D522_RS16385 or WP_003874174.1 or D522_RS18565 or D522_RS09395 or D522_RS19035 or WP_003879036.1 or WP_003877947.1 or WP_003873252.1 or D522_RS19010

4. betaine-aldehyde dehydrogenase (BETALDHx), EC 1.2.1.8
   betaine aldehyde + H2O + NAD+ → glycine betaine + 2 H+ + NADH  (cytoplasm)
   Genes: D522_RS13665

5. betaine-aldehyde dehydrogenase (BETALDHy), EC 1.2.1.8
   betaine aldehyde + H2O + NADP+ → glycine betaine + 2 H+ + NADPH  (cytoplasm)
   Genes: D522_RS13665

6. pro-D[c]:oxygen oxidoreductase (deaminating) (D_PROHOX), EC 1.4.3.3
   O2 + D-proline → 1-pyrroline-2-carboxylate + Hydrogen peroxide + H+  (cytoplasm)
   Genes: WP_003877950.1 or D522_RS09680

7. glycine cleavage complex (GCCb), EC 2.1.2.10
   S-Aminomethyldihydrolipoylprotein + 5,6,7,8-Tetrahydrofolate → Dihydrolipolprotein + 5,10-Methylenetetrahydrofolate + Ammonium  (cytoplasm)
   Genes: (D522_RS11330 and D522_RS09240) or WP_003872825.1 or D522_RS05895

8. glycine-cleavage complex (GCCc), EC 1.8.1.4
   Dihydrolipolprotein + NAD+ → H+ + Lipoylprotein + NADH  (cytoplasm)
   Genes: D522_RS20715 or D522_RS18145 or (unknown gene and D522_RS09240) or (unknown gene and D522_RS09240 and unknown gene)

9. Glycine Hydroxymethyltransferase, Reversible (GHMT2r), EC 2.1.2.1
   L-serine + 5,6,7,8-Tetrahydrofolate ⇌ Glycine + H2O + 5,10-Methylenetetrahydrofolate  (cytoplasm)
   Genes: 1247747.5.3057.peg

10. homoserine dehydrogenase (NADH) (HSDx), EC 1.1.1.3
   L-homoserine + NAD+ ⇌ L-Aspartate 4-semialdehyde + H+ + NADH  (cytoplasm)
   Genes: 1247747.5.894.peg

11. homoserine dehydrogenase (NADPH) (HSDy), EC 1.1.1.3
   L-homoserine + NADP+ ⇌ L-Aspartate 4-semialdehyde + H+ + NADPH  (cytoplasm)
   Genes: 1247747.5.894.peg

12. homoserine kinase (HSK), EC 2.7.1.39
   ATP + L-homoserine → ADP + H+ + O-phosphonato-L-homoserine(2-)  (cytoplasm)
   Genes: 1247747.5.896_6.peg

13. Threonine Synthase (THRS), EC 4.2.3.1
   H2O + O-phosphonato-L-homoserine(2-) → phosphate + L-threonine  (cytoplasm)
   Genes: 1247747.5.895.peg

14. L-Threonine Deaminase (THRD_L), EC 4.3.1.19
   L-threonine → 2-Oxobutanoate + Ammonium  (cytoplasm)
   Genes: 1247747.5.1658_1.peg

15. 3-Phospho-D-glycerateNAD+ 2-oxidoreductase (PGCDr), EC 1.1.1.95
   3-Phospho-D-glycerate + NAD+ ⇌ 3-phosphonatooxypyruvate(3-) + H+ + NADH  (cytoplasm)
   Genes: 1247747.5.193.peg or 1247747.5.3428.peg or 1247747.5.437.peg or 1247747.5.4683.peg

16. Phosphoserine Transaminase (PSERT), EC 2.6.1.52
   3-phosphonatooxypyruvate(3-) + L-glutamate → 2-Oxoglutarate + O-Phospho-L-serine  (cytoplasm)
   Genes: 1247747.5.999_2.peg

17. Phosphoserine Phosphatase (L-Serine) (PSP_L), EC 3.1.3.3
   H2O + O-Phospho-L-serine → phosphate + L-serine  (cytoplasm)
   Genes: 1247747.5.1177_4.peg or 1247747.5.3490_4.peg or 1247747.5.4468_4.peg or 1247747.5.463_9.peg or 1247747.5.503_4.peg

18. L-Serine hydro-lyase (adding homocysteine) (CYSTS2)
   Hydrogen sulfide + L-serine → L-cysteine + H2O  (cytoplasm)
   Genes: D522_RS06540 or WP_003872698.1

19. phosphoserine phosphatase (d_Serine) (PSP_D), EC 3.1.3.3
   H2O + D-O-Phosphoserine → phosphate + D-serine  (cytoplasm)
   Genes: D522_RS02110